m9-EX_glyc_e:5.0-deletion_Ar2Context_Model (extrevaro/e-merlin): Glutamate metabolism
Organism: Escherichia coli str. K-12 substr. MG1655
4 reactions and 6 genes.
The model file names no subsystems; reactions are grouped by the subsystem or pathway that their identifiers have in BiGG, VMH, KEGG or MetaCyc, so a group may be only a fragment of its pathway.

1. Glutamine synthetase, EC 6.3.1.2
   ATP C10H12N5O13P3 + L-Glutamate + Ammonium → ADP C10H12N5O10P2 + L-Glutamine + H+ + Phosphate  (cytosol)
   Genes: puuA [b1297] or glnA [b3870]

2. Glutamate Decarboxylase, EC 4.1.1.15
   L-Glutamate + H+ → 4-Aminobutanoate + CO2  (cytosol)
   Genes: gadB [b1493] or gadA [b3517]

3. Glutamate dehydrogenase (NADP), EC 1.4.1.13, 1.4.1.3, 1.4.1.4
   L-Glutamate + H2O + NADP+ ⇌ 2-Oxoglutarate + H+ + NADPH + Ammonium  (cytosol)
   Genes: gdhA [b1761]

4. Glutaminase, EC 1.4.1.13, 1.4.7.1, 3.5.1.2
   L-Glutamine + H2O → L-Glutamate + Ammonium  (periplasm)
   Genes: ansB [b2957]

Genes: puuA, glnA, gadB, gadA, gdhA, ansB